Butanoate metabolism in Saccharomyces cerevisiae S288C
Subsystem of The Consensus Genome-Scale Metabolic Model of Yeast (hongzhonglu/digital_cell_course), a genome-scale metabolic model of Saccharomyces cerevisiae S288C. It holds 6 reactions and 5 genes.

1. (R,R)-butanediol dehydrogenase (r_0003), EC 1.1.1.4
   (R,R)-2,3-butanediol + NAD <=> (R)-acetoin + H+ + NADH  (cytoplasm)
   Genes: BDH1 [YAL060W]
   KEGG R02946; MetaNetX MNXR107844

2. acetaldehyde condensation (r_0095), EC 4.1.1.-, 4.1.1.1, 4.1.1.43, 4.1.1.74
   2 acetaldehyde => (R)-acetoin  (cytoplasm)
   Genes: PDC6 [YGR087C] or PDC1 [YLR044C] or PDC5 [YLR134W]
   Evidence: PMID 12902239
   MetaNetX MNXR95211

3. (R)-Acetoin:NAD+ oxidoreductase (r_4153), EC 1.1.1.303
   H+ + NADH + diacetyl => (R)-acetoin + NAD  (cytoplasm)
   Genes: BDH2 [YAL061W]
   KEGG R02855; MetaNetX MNXR95419
   Note: added after new annotation (PR #142) | rxnDirection curated (PR #227)

4. Probable diacetyl reductase [(R)-acetoin forming] 2 (EC 1.1.1.303) (r_4154)
   NAD [nucleus] + (R)-acetoin [nucleus] <=> H+ [cytoplasm] + diacetyl [nucleus] + NADH [nucleus]
   Genes: BDH2 [YAL061W]
   KEGG R02855; MetaNetX MNXR95419
   Note: added after new annotation (PR #142)

5. Acetoacetate:CoA ligase (AMP-forming) (r_4396), EC 6.2.1.16
   ATP + CoA + acetoacetate => acetoacetyl-CoA + AMP + diphosphate  (cytoplasm)
   KEGG R01357; MetaNetX MNXR95136
   Note: added after the Biolog update (PR #149); rhea:16117;acetoacetate_C Source

6. meso-2,3-butanediol dehydrogenase (r_4763), EC 1.1.1.-
   NAD + meso-2,3-butanediol <=> H+ + NADH + acetoin  (cytoplasm)
   Genes: BDH2 [YAL061W] or BDH1 [YAL060W]
   KEGG R10504; MetaNetX MNXR195390
   Note: New rxns from databases curation (PR #304)

Genes: BDH1, PDC6, PDC1, PDC5, BDH2